Model Exported from COBRA Toolbox (emilpaulitz/PCM): Nucleotide metabolism
Organism: Arabidopsis thaliana
45 reactions and 43 genes.

1. N6-(1,2-dicarboxyethyl)AMP AMP-lyase (fumarate-forming) (R01083), EC 4.3.2.2
   adenylo-succinate -> Adenosine 5-monophosphate + Fumarate  (chloroplast)

2. ATP:AMP phosphotransferase (R00127), EC 2.7.4.3
   Adenosine 5-triphosphate + Adenosine 5-monophosphate <-> 2 Adenosine 5-diphosphate  (chloroplast)
   Genes: LOC25488395

3. ATP:IDP phosphotransferase (R00722), EC 2.7.4.6
   Adenosine 5-triphosphate + H+, proton + IDP <-> Adenosine 5-diphosphate + ITP  (chloroplast)
   Genes: LOC11407961

4. ATP:UMP phosphotransferase (R00158), EC 2.7.4.14, 2.7.4.22
   Adenosine 5-triphosphate + Uridine 5-phosphate <-> Adenosine 5-diphosphate + Uridine diphosphate  (chloroplast)
   Genes: AT3G18680 [At3g18680]

5. ATP:dTDP phosphotransferase (R02093), EC 2.7.4.6
   Adenosine 5-triphosphate + H+, proton + dTDP <-> Adenosine 5-diphosphate + dTTP  (chloroplast)
   Genes: NDPK3 [At4g11010] or NDPK2 [At5g63310] or AT4G23900 [At4g23900]

6. ATP:dCDP phosphotransferase (R02326), EC 2.7.4.6
   Adenosine 5-triphosphate + H+, proton + dCDP <-> Adenosine 5-diphosphate + dCTP  (chloroplast)
   Genes: NDPK3 [At4g11010] or NDPK2 [At5g63310] or AT4G23900 [At4g23900]

7. ATP:dUDP phosphotransferase (R02331), EC 2.7.4.6
   Adenosine 5-triphosphate + dUDP <-> Adenosine 5-diphosphate + dUTP  (chloroplast)
   Genes: NDPK3 [At4g11010] or NDPK2 [At5g63310] or AT4G23900 [At4g23900]

8. ATP:GMP phosphotransferase (R00332), EC 2.7.4.8
   Adenosine 5-triphosphate + GMP <-> Adenosine 5-diphosphate + Guanosine diphosphate + 2 H+, proton  (chloroplast)
   Genes: AT3G06200 [At3g06200]
   Note: Imported from aragem model, gpr from Uniprot

9. ATP:CMP phosphotransferase (R00512), EC 2.7.4.14, 2.7.4.25
   Adenosine 5-triphosphate + Cytidine 5-monophosphate <-> Adenosine 5-diphosphate + CDP  (chloroplast)
   Genes: A0A699GDF5
   Note: Imported from aragem model, gpr from Uniprot

10. 2'-deoxyadenosine 5'-diphosphate:oxidized-thioredoxin 2'-oxidoreductase (R02017), EC 1.17.4.1
   Adenosine 5-diphosphate + Thioredoxin -> H2O, water + dADP + Thioredoxin disulfide  (chloroplast)
   Note: Evidence and GPR from Uniprot or BRENDA

11. ATP pyrophosphohydrolase (R00087), EC 3.1.4.1, 3.6.1.8, 3.6.1.9
   H2O, water + Adenosine 5-triphosphate -> Diphosphate, Pyrophosphate + Adenosine 5-monophosphate + H+, proton  (chloroplast)

12. AMP:diphosphate phospho-D-ribosyltransferase (R00190), EC 2.4.2.7
   Diphosphate, Pyrophosphate + Adenosine 5-monophosphate <-> 5-Phosphoribosyl 1-pyrophosphate + Adenine  (chloroplast)
   Genes: APT1 [At1g27450]

13. UMP:diphosphate phospho-alpha-D-ribosyltransferase (R00966), EC 2.4.2.9
   Diphosphate, Pyrophosphate + Uridine 5-phosphate <-> Uracil + 5-Phosphoribosyl 1-pyrophosphate  (chloroplast)
   Genes: UPP [At3g53900]

14. adenosine 5'-monophosphate phosphohydrolase (R00183), EC 3.1.3.5
   H2O, water + Adenosine 5-monophosphate -> Orthophosphate + Adenosine  (chloroplast)
   Genes: GRMZM2G044819_T01.CDS or GRMZM2G044819_T02.CDS or GRMZM2G044819_T03.CDS
   Note: Evidence and GPR from Uniprot or BRENDA

15. ATP:adenosine 5'-phosphotransferase (R00185), EC 2.7.1.20
   Adenosine 5-triphosphate + Adenosine -> Adenosine 5-diphosphate + Adenosine 5-monophosphate + H+, proton  (chloroplast)
   Genes: GRMZM2G144245_T01.CDS or GRMZM2G051842_T01.CDS or GRMZM2G171400_T01.CDS or GRMZM2G473104_T01.CDS or GRMZM2G072091_T01.CDS or GRMZM2G121128_T01.CDS or GRMZM2G051842_T02.CDS
   Note: Evidence and GPR from Uniprot or BRENDA

16. AMP aminohydrolase (R00181), EC 3.5.4.17, 3.5.4.6
   H2O, water + Adenosine 5-monophosphate + H+, proton -> Ammonia + Inosine 5-Monophosphate  (chloroplast)
   Genes: Potri.006G102000 or Potri.016G119300 or Potri.010G034800
   Note: Evidence and GPR from Uniprot or BRENDA

17. IMP:NAD+ oxidoreductase (R01130), EC 1.1.1.205
   H2O, water + NAD+ + H+, proton + Inosine 5-Monophosphate <-> NADH + Xanthosine 5'-phosphate  (chloroplast)
   Genes: GRMZM2G035042_T01.CDS
   Note: Evidence and GPR from Uniprot or BRENDA

18. xanthosine-5'-phosphate:L-glutamine amido-ligase (AMP-forming) (R01231), EC 6.3.5.2
   H2O, water + Adenosine 5-triphosphate + Glutamine + Xanthosine 5'-phosphate -> Diphosphate, Pyrophosphate + Adenosine 5-monophosphate + Glutamate + 2 H+, proton + GMP  (chloroplast)
   Genes: GRMZM2G029573_T02.CDS or GRMZM2G029573_T03.CDS or GRMZM2G029573_T04.CDS or GRMZM2G147450_T03.CDS or GRMZM2G147450_T01.CDS or GRMZM2G147450_T02.CDS or GRMZM2G029573_T01.CDS
   Note: Evidence and GPR from Uniprot or BRENDA

19. ATP:dGDP phosphotransferase (R01857), EC 2.7.4.6
   Adenosine 5-triphosphate + H+, proton + dGDP -> Adenosine 5-diphosphate + dGTP  (chloroplast)
   Genes: NDPK3 [At4g11010] or NDPK2 [At5g63310] or AT4G23900 [At4g23900]

20. ATP:dTMP phosphotransferase (R02094), EC 2.7.4.12, 2.7.4.9
   Adenosine 5-triphosphate + H+, proton + dTMP -> Adenosine 5-diphosphate + dTDP  (chloroplast)
   Note: Imported from aragem model, gpr from Uniprot

21. ATP:deoxyuridine 5'-phosphotransferase (R02099), EC 2.7.1.145, 2.7.1.21
   Adenosine 5-triphosphate + H+, proton + Deoxyuridine -> Adenosine 5-diphosphate + dUMP  (chloroplast)
   Note: Imported from aragem model, gpr from Uniprot

22. 5,10-methylenetetrahydrofolate,NADPH:dUMP C-methyltransferase (R06613), EC 2.1.1.148
   NADPH + H+, proton + 5,10-Methylenetetrahydrofolate + dUMP -> NADP+ + 5,6,7,8-Tetrahydrofolate + dTMP  (chloroplast)
   Genes: GRMZM2G003109_T01.CDS or GRMZM2G161337_T02.CDS or GRMZM2G161337_T01.CDS or GRMZM2G161337_T03.CDS or AC206201.3_FGT004.CDS
   Note: Evidence and GPR from Uniprot or BRENDA

23. 2'-deoxyguanosine 5'-diphosphate:oxidized-thioredoxin 2'-oxidoreductase (R02019), EC 1.17.4.1
   Guanosine diphosphate + 3 H+, proton + Thioredoxin -> H2O, water + dGDP + Thioredoxin disulfide  (chloroplast)
   Note: Evidence and GPR from Uniprot or BRENDA

24. GTP phosphohydrolase (R00335), EC 3.6.1.5, 3.6.5.1, 3.6.5.2, 3.6.5.3
   H2O, water + Guanosine triphosphate -> Orthophosphate + Guanosine diphosphate + H+, proton  (chloroplast)
   Genes: OtCpg00250
   Note: Imported from aragem model, gpr from Uniprot

25. 2'-deoxycytidine diphosphate:oxidized-thioredoxin 2'-oxidoreductase (R02024), EC 1.17.4.1
   3 H+, proton + CDP + Thioredoxin -> H2O, water + dCDP + Thioredoxin disulfide  (chloroplast)
   Note: Evidence and GPR from Uniprot or BRENDA

26. cytidine-5'-monophosphate phosphohydrolase (R00511), EC 3.1.3.5, 3.1.3.91
   H2O, water + Cytidine 5-monophosphate -> Orthophosphate + Cytidine  (chloroplast)
   Genes: GRMZM2G044819_T01.CDS or GRMZM2G044819_T02.CDS or GRMZM2G044819_T03.CDS
   Note: Evidence and GPR from Uniprot or BRENDA

27. ATP:cytidine 5'-phosphotransferase (R00513), EC 2.7.1.213, 2.7.1.48
   Adenosine 5-triphosphate + Cytidine -> Adenosine 5-diphosphate + Cytidine 5-monophosphate + H+, proton  (chloroplast)
   Genes: UKL2 [At3g27190] or UK/UPRT1 [At5g40870]
   Note: Imported from aragem model, gpr from Uniprot

28. dUTP nucleotidohydrolase (R02100), EC 3.6.1.23
   H2O, water + H+, proton + dUTP -> Diphosphate, Pyrophosphate + dUMP  (chloroplast)
   Genes: unknown gene
   Note: Evidence and GPR from Uniprot or BRENDA

29. cytidine aminohydrolase (R01878), EC 3.5.4.5
   H2O, water + H+, proton + Cytidine -> Ammonia + Uridine  (chloroplast)
   Genes: Potri.006G150600 or Potri.018G066400
   Note: Evidence and GPR from Uniprot or BRENDA

30. ATP:uridine 5'-phosphotransferase (R00964), EC 2.7.1.213, 2.7.1.48
   Adenosine 5-triphosphate + Uridine -> Adenosine 5-diphosphate + H+, proton + Uridine 5-phosphate  (chloroplast)
   Genes: UKL2 [At3g27190] or UK/UPRT1 [At5g40870]
   Note: Imported from aragem model, gpr from Uniprot

31. UTP:formate 2'-oxidoreductase (R11635), EC 1.1.98.6
   Formate + Uridine triphosphate + H+, proton -> H2O, water + CO2, carbon dioxide + dUTP  (chloroplast)
   Note: Evidence and GPR from Uniprot or BRENDA

32. uridine 5'-monophosphate phosphohydrolase (R00963), EC 3.1.3.5
   H2O, water + Uridine 5-phosphate -> Orthophosphate + Uridine  (chloroplast)
   Genes: GRMZM2G044819_T01.CDS or GRMZM2G044819_T02.CDS or GRMZM2G044819_T03.CDS
   Note: Evidence and GPR from Uniprot or BRENDA

33. GTP:uridine 5'-phosphotransferase (R00968), EC 2.7.1.48
   Guanosine triphosphate + Uridine -> Guanosine diphosphate + H+, proton + Uridine 5-phosphate  (chloroplast)
   Genes: UKL2 [At3g27190] or UK/UPRT1 [At5g40870]
   Note: Imported from aragem model, gpr from Uniprot

34. ATP:guanosine 5'-phosphotransferase (R01228), EC 2.7.1.73
   Adenosine 5-triphosphate + H+, proton + Guanosine -> Adenosine 5-diphosphate + GMP  (chloroplast)
   Note: Evidence and GPR from Uniprot or BRENDA

35. guanosine 5'-monophosphate phosphohydrolase (R01227), EC 3.1.3.5
   H2O, water + GMP -> Orthophosphate + 2 H+, proton + Guanosine  (chloroplast)
   Genes: GRMZM2G044819_T01.CDS or GRMZM2G044819_T02.CDS or GRMZM2G044819_T03.CDS
   Note: Evidence and GPR from Uniprot or BRENDA

36. deoxycytidine aminohydrolase (R02485), EC 3.5.4.5
   H2O, water + H+, proton + Deoxycytidine -> Ammonia + Deoxyuridine  (chloroplast)
   Genes: Potri.006G150600 or Potri.018G066400
   Note: Evidence and GPR from Uniprot or BRENDA

37. dCMP aminohydrolase (R01663), EC 3.5.4.12
   H2O, water + H+, proton + dCMP -> Ammonia + dUMP  (chloroplast)
   Genes: Potri.012G097800 or Potri.015G096400
   Note: Evidence and GPR from Uniprot or BRENDA

38. ATP:GDP phosphotransferase (R00330), EC 2.7.4.6
   Adenosine 5-triphosphate + Guanosine diphosphate -> Adenosine 5-diphosphate + Guanosine triphosphate  (chloroplast)
   Genes: LOC11407961

39. GTP:cytidine 5'-phosphotransferase (R00517), EC 2.7.1.48
   Guanosine triphosphate + Cytidine -> Guanosine diphosphate + Cytidine 5-monophosphate + H+, proton  (chloroplast)
   Genes: UKL2 [At3g27190] or UK/UPRT1 [At5g40870]
   Note: Imported from aragem model, gpr from Uniprot

40. dCTP aminohydrolase (R02325), EC 3.5.4.13
   H2O, water + dCTP -> Ammonia + 3 H+, proton + dUTP  (chloroplast)
   Note: Evidence and GPR from Uniprot or BRENDA

41. xanthosine-5'-phosphate:ammonia ligase (AMP-forming) (R01230), EC 6.3.5.2
   Adenosine 5-triphosphate + Ammonia + Xanthosine 5'-phosphate -> Diphosphate, Pyrophosphate + Adenosine 5-monophosphate + 2 H+, proton + GMP  (chloroplast)
   Note: Evidence and GPR from Uniprot or BRENDA

42. ATP:dADP phosphotransferase (R01137), EC 2.7.4.6
   Adenosine 5-triphosphate + dADP -> Adenosine 5-diphosphate + dATP  (chloroplast)
   Genes: LOC11407961

43. ATP:CDP phosphotransferase (R00570), EC 2.7.4.6
   Adenosine 5-triphosphate + CDP -> Adenosine 5-diphosphate + Cytidine triphosphate  (chloroplast)
   Genes: LOC11407961

44. ATP:UDP phosphotransferase (R00156), EC 2.7.4.6
   Adenosine 5-triphosphate + Uridine diphosphate -> Adenosine 5-diphosphate + Uridine triphosphate  (chloroplast)
   Genes: LOC11407961

45. 2'-deoxyuridine 5'-diphosphate:oxidized-thioredoxin 2'-oxidoreductase (R02018), EC 1.17.4.1
   Uridine diphosphate + Thioredoxin -> H2O, water + dUDP + Thioredoxin disulfide  (chloroplast)
   Note: Evidence and GPR from Uniprot or BRENDA

Genes: LOC25488395, LOC11407961, AT3G18680, APT1, OtCpg00250, UKL2, UK/UPRT1, NDPK3, NDPK2, AT4G23900, AT3G06200, A0A699GDF5, UPP, GRMZM2G044819_T01.CDS, GRMZM2G044819_T02.CDS, GRMZM2G044819_T03.CDS, GRMZM2G144245_T01.CDS, GRMZM2G051842_T01.CDS, GRMZM2G171400_T01.CDS, GRMZM2G473104_T01.CDS, GRMZM2G072091_T01.CDS, GRMZM2G121128_T01.CDS, GRMZM2G051842_T02.CDS, GRMZM2G035042_T01.CDS, GRMZM2G029573_T02.CDS, GRMZM2G029573_T03.CDS, GRMZM2G029573_T04.CDS, GRMZM2G147450_T03.CDS, GRMZM2G147450_T01.CDS, GRMZM2G147450_T02.CDS, GRMZM2G029573_T01.CDS, GRMZM2G003109_T01.CDS, GRMZM2G161337_T02.CDS, GRMZM2G161337_T01.CDS, GRMZM2G161337_T03.CDS, AC206201.3_FGT004.CDS, Potri.006G150600, Potri.018G066400, Potri.006G102000, Potri.016G119300, Potri.010G034800, Potri.012G097800, Potri.015G096400